A KEGG organism pathway
Organism: Usitatibacter rugosus (Prokaryotes > Bacteria > Betaproteobacteria > Usitatibacter) (part 2 of 3)
Derived from the reference map by orthology, which does not show that the pathway is active here.

## Reaction sequence 14 (genes listed for only part of it)
Step 1: D-Glyceraldehyde 3-phosphate + Pyruvate <=> 1-Deoxy-D-xylulose 5-phosphate. Pyruvate + D-Glyceraldehyde 3-phosphate <=> 1-Deoxy-D-xylulose 5-phosphate + CO2 (R05636, EC 2.2.1.7). Catalysed by 1-deoxy-D-xylulose-5-phosphate synthase: dxs (DSM104443_03852).
Step 2: 1-Deoxy-D-xylulose 5-phosphate <=> 2-C-Methyl-D-erythritol 4-phosphate. 2-C-Methyl-D-erythritol 4-phosphate + NADP+ <=> 1-Deoxy-D-xylulose 5-phosphate + NADPH + H+ (R05688, EC 1.1.1.267). Catalysed by 1-deoxy-D-xylulose-5-phosphate reductoisomerase: dxr (DSM104443_01036).
Step 3: 2-C-Methyl-D-erythritol 4-phosphate <=> 4-(Cytidine 5'-diphospho)-2-C-methyl-D-erythritol. 2-C-Methyl-D-erythritol 4-phosphate + CTP <=> 4-(Cytidine 5'-diphospho)-2-C-methyl-D-erythritol + Diphosphate (R05633, EC 2.7.7.60). Catalysed by 2-C-methyl-D-erythritol 4-phosphate cytidylyltransferase: ispD (DSM104443_02592).
Step 4: 4-(Cytidine 5'-diphospho)-2-C-methyl-D-erythritol <=> 2-Phospho-4-(cytidine 5'-diphospho)-2-C-methyl-D-erythritol. 4-(Cytidine 5'-diphospho)-2-C-methyl-D-erythritol + ATP <=> 2-Phospho-4-(cytidine 5'-diphospho)-2-C-methyl-D-erythritol + ADP (R05634, EC 2.7.1.148). Catalysed by 4-diphosphocytidyl-2-C-methyl-D-erythritol kinase: ispE (DSM104443_00374).
Step 5: 2-Phospho-4-(cytidine 5'-diphospho)-2-C-methyl-D-erythritol <=> 2-C-Methyl-D-erythritol 2,4-cyclodiphosphate. 2-Phospho-4-(cytidine 5'-diphospho)-2-C-methyl-D-erythritol <=> 2-C-Methyl-D-erythritol 2,4-cyclodiphosphate + CMP (R05637, EC 4.6.1.12). Catalysed by 2-C-methyl-D-erythritol 2,4-cyclodiphosphate synthase: ispF (DSM104443_02591).
Step 6: 2-C-Methyl-D-erythritol 2,4-cyclodiphosphate <=> 1-Hydroxy-2-methyl-2-butenyl 4-diphosphate. 2-C-Methyl-D-erythritol 2,4-cyclodiphosphate + 2 Reduced ferredoxin <=> 1-Hydroxy-2-methyl-2-butenyl 4-diphosphate + H2O + 2 Oxidized ferredoxin (R08689, EC 1.17.7.1). Catalysed by (E)-4-hydroxy-3-methylbut-2-enyl-diphosphate synthase: ispG (DSM104443_02830). Alternatively: 1-Hydroxy-2-methyl-2-butenyl 4-diphosphate + H2O + Oxidized flavodoxin <=> 2-C-Methyl-D-erythritol 2,4-cyclodiphosphate + Reduced flavodoxin (R10859, EC 1.17.7.3). Catalysed by (E)-4-hydroxy-3-methylbut-2-enyl-diphosphate synthase: ispG.
Step 7: 1-Hydroxy-2-methyl-2-butenyl 4-diphosphate <=> Isopentenyl diphosphate. 1-Hydroxy-2-methyl-2-butenyl 4-diphosphate + 2 Reduced ferredoxin + 2 H+ <=> Isopentenyl diphosphate + 2 Oxidized ferredoxin + H2O (R05884, EC 1.17.7.4). Catalysed by 4-hydroxy-3-methylbut-2-en-1-yl diphosphate reductase: ispH (DSM104443_03720).
Step 8: Isopentenyl diphosphate <=> Dimethylallyl diphosphate. Reaction R01123. No gene is listed for this step.

## Reaction sequence 15 (genes listed for only part of it)
Step 1: L-Aspartate <=> 4-Phospho-L-aspartate. Reaction R00480 (DSM104443_01152), as in step 1 of reaction sequence 6.
Step 2: 4-Phospho-L-aspartate <=> L-Aspartate 4-semialdehyde. Reaction R02291 (asd), as in step 2 of reaction sequence 6.
Step 3: L-Aspartate 4-semialdehyde <=> (2S,4S)-4-Hydroxy-2,3,4,5-tetrahydrodipicolinate. L-Aspartate 4-semialdehyde + Pyruvate <=> (2S,4S)-4-Hydroxy-2,3,4,5-tetrahydrodipicolinate + H2O (R10147, EC 4.3.3.7). Catalysed by 4-hydroxy-tetrahydrodipicolinate synthase: araD_2 (DSM104443_00891), dapA (DSM104443_01261).
Step 4: (2S,4S)-4-Hydroxy-2,3,4,5-tetrahydrodipicolinate <=> 2,3,4,5-Tetrahydrodipicolinate. 2,3,4,5-Tetrahydrodipicolinate + NAD+ + H2O <=> (2S,4S)-4-Hydroxy-2,3,4,5-tetrahydrodipicolinate + NADH + H+ (R04198, EC 1.17.1.8). Catalysed by 4-hydroxy-tetrahydrodipicolinate reductase: dapB (DSM104443_03420). Alternatively: 2,3,4,5-Tetrahydrodipicolinate + NADP+ + H2O <=> (2S,4S)-4-Hydroxy-2,3,4,5-tetrahydrodipicolinate + NADPH + H+ (R04199, EC 1.17.1.8). Catalysed by 4-hydroxy-tetrahydrodipicolinate reductase: dapB.
Step 5: 2,3,4,5-Tetrahydrodipicolinate <=> LL-2,6-Diaminoheptanedioate. Reaction R07613. No gene is listed for this step.
Step 6: LL-2,6-Diaminoheptanedioate <=> meso-2,6-Diaminoheptanedioate (R02735, EC 5.1.1.7). Catalysed by diaminopimelate epimerase: dapF (DSM104443_03580).
Step 7: meso-2,6-Diaminoheptanedioate <=> L-Lysine. meso-2,6-Diaminoheptanedioate <=> L-Lysine + CO2 (R00451, EC 4.1.1.20). Catalysed by diaminopimelate decarboxylase: lysA (DSM104443_04173).

## Reaction sequence 16 (genes listed for only part of it)
Step 1: Acetyl-CoA + Oxaloacetate <=> Citrate. Citrate + CoA <=> Acetyl-CoA + H2O + Oxaloacetate (R00351, EC 2.3.3.1, 2.3.3.5). Catalysed by citrate synthase: gltA (DSM104443_01845); 2-methylcitrate synthase: prpC_2 (DSM104443_01834).
Step 2: Citrate <=> cis-Aconitate. Citrate <=> cis-Aconitate + H2O (R01325, EC 4.2.1.3). Catalysed by aconitate hydratase A / 2-methylisocitrate dehydratase: acn (DSM104443_01822), citB_1 (DSM104443_01827), citB_2 (DSM104443_01830).
Step 3: cis-Aconitate <=> Isocitrate. Isocitrate <=> cis-Aconitate + H2O (R01900, EC 4.2.1.3). Catalysed by aconitate hydratase A / 2-methylisocitrate dehydratase: acn, citB_1, citB_2.
Step 4: Isocitrate <=> Glyoxylate. Reaction R00479. No gene is listed for this step.
Step 5: Acetyl-CoA + Glyoxylate <=> (S)-Malate. (S)-Malate + CoA <=> Acetyl-CoA + H2O + Glyoxylate (R00472, EC 2.3.3.9). Catalysed by malate synthase: aceB (DSM104443_04165).
Step 6: (S)-Malate <=> Oxaloacetate. (S)-Malate + NAD+ <=> Oxaloacetate + NADH + H+ (R00342, EC 1.1.1.37). Catalysed by malate dehydrogenase: mdh_2 (DSM104443_01809).

## Reaction sequence 17 (genes listed for only part of it)
Step 1: L-Valine <=> 3-Methyl-2-oxobutanoic acid. Reaction R01214 (ilvE), as in step 5 of reaction sequence 1.
Step 2: 3-Methyl-2-oxobutanoic acid <=> 2-Dehydropantoate. 5,10-Methylenetetrahydrofolate + 3-Methyl-2-oxobutanoic acid + H2O <=> Tetrahydrofolate + 2-Dehydropantoate (R01226, EC 2.1.2.11). Catalysed by 3-methyl-2-oxobutanoate hydroxymethyltransferase: panB_1 (DSM104443_00870), panB_2 (DSM104443_03017).
Step 3: 2-Dehydropantoate <=> (R)-Pantoate. (R)-Pantoate + NADP+ <=> 2-Dehydropantoate + NADPH + H+ (R02472, EC 1.1.1.169). Catalysed by 2-dehydropantoate 2-reductase: panE_1 (DSM104443_00224), DSM104443_02599, DSM104443_03137, panE_2 (DSM104443_03351).
Step 4: New starting compound: L-Aspartate <=> beta-Alanine. Reaction R00489. No gene is listed for this step.
Step 5: (R)-Pantoate + beta-Alanine <=> Pantothenate. ATP + (R)-Pantoate + beta-Alanine <=> AMP + Diphosphate + Pantothenate (R02473, EC 6.3.2.1). Catalysed by pantoate--beta-alanine ligase: panC (DSM104443_00871).

## Reaction sequence 18 (genes listed for only part of it)
Step 1: Dimethylallyl diphosphate + Isopentenyl diphosphate <=> Geranyl diphosphate. Dimethylallyl diphosphate + Isopentenyl diphosphate <=> Diphosphate + Geranyl diphosphate (R01658, EC 2.5.1.1). Catalysed by farnesyl diphosphate synthase: ispA (DSM104443_03853).
Step 2: Geranyl diphosphate + Isopentenyl diphosphate <=> trans,trans-Farnesyl diphosphate. Geranyl diphosphate + Isopentenyl diphosphate <=> Diphosphate + trans,trans-Farnesyl diphosphate (R02003, EC 2.5.1.10). Catalysed by farnesyl diphosphate synthase: ispA.
Step 3: trans,trans-Farnesyl diphosphate + Isopentenyl diphosphate <=> Geranylgeranyl diphosphate. Reaction R02061. No gene is listed for this step.

## Further reactions
7,9,12-Octaketide intermediate 3 <=> Octaketide bicyclic intermediate. 7,9,12-Octaketide intermediate 3 <=> Octaketide bicyclic intermediate + H2O (R09305, EC 4.-.-.-). Catalysed by cyclase: DSM104443_01099.
3-Oxo-OPC8-CoA <=> OPC6-CoA. OPC6-CoA + Acetyl-CoA <=> CoA + 3-Oxo-OPC8-CoA (R07891, EC 2.3.1.16). Catalysed by acetyl-CoA acyltransferase: fadA_1 (DSM104443_00126), fadA_2 (DSM104443_00764).
3-Oxo-OPC6-CoA <=> OPC4-CoA. OPC4-CoA + Acetyl-CoA <=> CoA + 3-Oxo-OPC6-CoA (R07895, EC 2.3.1.16). Catalysed by acetyl-CoA acyltransferase: fadA_1, fadA_2.
3-Oxo-OPC4-CoA <=> (+)-7-Isojasmonic acid CoA. (+)-7-Isojasmonic acid CoA + Acetyl-CoA <=> CoA + 3-Oxo-OPC4-CoA (R07899, EC 2.3.1.16). Catalysed by acetyl-CoA acyltransferase: fadA_1, fadA_2.
Geranylgeranyl diphosphate <=> Prephytoene diphosphate. 2 Geranylgeranyl diphosphate <=> Diphosphate + Prephytoene diphosphate (R02065, EC 2.5.1.32). Catalysed by 15-cis-phytoene synthase: crtB (DSM104443_02756).
Prephytoene diphosphate <=> 15-cis-Phytoene. Prephytoene diphosphate <=> Diphosphate + 15-cis-Phytoene (R04218, EC 2.5.1.32). Catalysed by 15-cis-phytoene synthase: crtB.
Acetyl-CoA <=> Acetoacetyl-CoA. 2 Acetyl-CoA <=> CoA + Acetoacetyl-CoA (R00238, EC 2.3.1.16, 2.3.1.9). Catalysed by acetyl-CoA C-acetyltransferase: fadI (DSM104443_00103), fadA_1, pcaF (DSM104443_00749), thlA (DSM104443_01926); acetyl-CoA acyltransferase: fadA_1, fadA_2.
(5S,6S)-6-Amino-5-hydroxycyclohexa-1,3-diene-1-carboxylate <=> (1R,6S)-6-Amino-5-oxocyclohex-2-ene-1-carboxylate (R09707, EC 5.3.3.17). Catalysed by trans-2,3-dihydro-3-hydroxyanthranilate isomerase: phzF (DSM104443_04201).
1,4-Dihydroxy-2-naphthoyl-CoA <=> 1,4-Dihydroxy-2-naphthoate. 1,4-Dihydroxy-2-naphthoyl-CoA + H2O <=> 1,4-Dihydroxy-2-naphthoate + CoA (R07262, EC 3.1.2.28). Catalysed by 1,4-dihydroxy-2-naphthoyl-CoA hydrolase: DSM104443_02419.
Demethylmenaquinol <=> Menaquinol. Demethylmenaquinol + S-Adenosyl-L-methionine <=> Menaquinol + S-Adenosyl-L-homocysteine (R09736, EC 2.1.1.163). Catalysed by demethylmenaquinone methyltransferase / 2-methoxy-6-polyprenyl-1,4-benzoquinol methylase: ubiE.
3,4-Dihydroxy-L-phenylalanine <=> 4,5-seco-Dopa. 3,4-Dihydroxy-L-phenylalanine + Oxygen <=> 4,5-seco-Dopa (R08836, EC 1.13.11.-). Catalysed by 4,5-DOPA dioxygenase extradiol: ygiD (DSM104443_00625).
D-Fructose 6-phosphate <=> D-Mannose 6-phosphate. D-Mannose 6-phosphate <=> D-Fructose 6-phosphate (R00772, EC 5.3.1.8). Catalysed by mannose-1-phosphate guanylyltransferase / mannose-6-phosphate isomerase: algA (DSM104443_02778).
D-Mannose 6-phosphate <=> D-Mannose 1-phosphate (R01818, EC 5.4.2.8). Catalysed by phosphomannomutase / phosphoglucomutase: algC (DSM104443_02895).
D-Mannose 1-phosphate <=> GDP-mannose. GTP + D-Mannose 1-phosphate <=> Diphosphate + GDP-mannose (R00885, EC 2.7.7.13). Catalysed by mannose-1-phosphate guanylyltransferase / mannose-6-phosphate isomerase: algA.
Uroporphyrinogen III <=> Precorrin 2. 2 S-Adenosyl-L-methionine + Uroporphyrinogen III <=> 2 S-Adenosyl-L-homocysteine + Precorrin 2 (R03194, EC 2.1.1.107). Catalysed by uroporphyrin-III C-methyltransferase: sumT (DSM104443_00919), cobA (DSM104443_02698); uroporphyrin-III C-methyltransferase: DSM104443_04213.
Anthraniloyl-CoA <=> 2-Methylquinolin-4-ol. Anthraniloyl-CoA + 2 Malonyl-CoA <=> 2-Methylquinolin-4-ol + 3 CO2 + 3 CoA (R12049, EC 2.3.1.-). Catalysed by acyl carrier protein: acpP (DSM104443_02195), DSM104443_02848.
Indoleglycerol phosphate <=> Indole. Indoleglycerol phosphate <=> Indole + D-Glyceraldehyde 3-phosphate (R02340, EC 4.2.1.20). Catalysed by tryptophan synthase alpha chain: trpA; tryptophan synthase beta chain: trpB.
L-Methionine <=> S-Adenosyl-L-methionine. Orthophosphate + Diphosphate + S-Adenosyl-L-methionine <=> ATP + L-Methionine + H2O (R00177, EC 2.5.1.6). Catalysed by S-adenosylmethionine synthetase: metK (DSM104443_03577).
L-Serine <=> O-Acetyl-L-serine. L-Serine + Acetyl-CoA <=> O-Acetyl-L-serine + CoA (R00586, EC 2.3.1.30). Catalysed by serine O-acetyltransferase: cysE (DSM104443_01282).
Chorismate <=> Prephenate (R01715, EC 5.4.99.5). Catalysed by chorismate mutase / prephenate dehydratase: pheA (DSM104443_02640).
Prephenate <=> Phenylpyruvate. Prephenate <=> Phenylpyruvate + H2O + CO2 (R01373, EC 4.2.1.51). Catalysed by chorismate mutase / prephenate dehydratase: pheA.
Phenylpyruvate <=> L-Phenylalanine. L-Phenylalanine + 2-Oxoglutarate <=> Phenylpyruvate + L-Glutamate (R00694, EC 2.6.1.1, 2.6.1.9). Catalysed by aspartate aminotransferase: aatA (DSM104443_02218); histidinol-phosphate aminotransferase: hisC_2, hisC2.
L-Arogenate <=> L-Phenylalanine. L-Arogenate <=> L-Phenylalanine + H2O + CO2 (R00691, EC 4.2.1.51). Catalysed by chorismate mutase / prephenate dehydratase: pheA.
L-Glutamate + L-Cysteine => gamma-L-Glutamyl-L-cysteine. ATP + L-Glutamate + L-Cysteine <=> ADP + Orthophosphate + gamma-L-Glutamyl-L-cysteine (R00894, EC 6.3.2.2). Catalysed by glutamate---cysteine ligase: DSM104443_04204.
L-Histidine => Hercynine. L-Histidine + 3 S-Adenosyl-L-methionine + H+ <=> Hercynine + 3 S-Adenosyl-L-homocysteine (R01169, EC 2.1.1.44). Catalysed by L-histidine Nalpha-methyltransferase: egtD (DSM104443_01492).
trans,trans-Farnesyl diphosphate <=> di-trans,poly-cis-Undecaprenyl diphosphate. trans,trans-Farnesyl diphosphate + 8 Isopentenyl diphosphate <=> di-trans,poly-cis-Undecaprenyl diphosphate + 8 Diphosphate (R06447, EC 2.5.1.31). Catalysed by undecaprenyl diphosphate synthase: ispU (DSM104443_01034).
trans,trans-Farnesyl diphosphate <=> all-trans-Octaprenyl diphosphate. trans,trans-Farnesyl diphosphate + 5 Isopentenyl diphosphate <=> all-trans-Octaprenyl diphosphate + 5 Diphosphate (R09248, EC 2.5.1.90). Catalysed by octaprenyl-diphosphate synthase: ispB (DSM104443_03227).
S-Farnesyl protein <=> Protein C-terminal S-farnesyl-L-cysteine. S-Farnesyl protein + H2O <=> Protein C-terminal S-farnesyl-L-cysteine + Peptide (R09845, EC 3.4.24.84). Catalysed by STE24 endopeptidase: htpX_1 (DSM104443_01434).
Acyl-carrier protein + Malonyl-CoA <=> Malonyl-[acyl-carrier protein]. Malonyl-CoA + Acyl-carrier protein <=> CoA + Malonyl-[acyl-carrier protein] (R01626, EC 2.3.1.39). Catalysed by [acyl-carrier-protein] S-malonyltransferase: fabD (DSM104443_02197), fenF (DSM104443_03008).
Acetyl-CoA <=> Malonyl-CoA. ATP + Acetyl-CoA + HCO3- <=> ADP + Orthophosphate + Malonyl-CoA (R00742, EC 6.4.1.2). Catalysed by acetyl-CoA carboxylase, biotin carboxylase subunit: accC (DSM104443_04222); acetyl-CoA carboxylase carboxyl transferase subunit alpha: accA (DSM104443_02836); acetyl-CoA carboxylase carboxyl transferase subunit beta: accD (DSM104443_01584); acetyl-CoA carboxylase biotin carboxyl carrier protein: accB (DSM104443_04221).
Acetate <=> Acetyl-CoA. ATP + Acetate + CoA <=> AMP + Diphosphate + Acetyl-CoA (R00235, EC 6.2.1.1). Catalysed by acetyl-CoA synthetase: bclA (DSM104443_01306), acsA_2 (DSM104443_01308), acsA_4 (DSM104443_04216).
Propanoyl-CoA + Acetyl-CoA <=> 2-Methylacetoacetyl-CoA. Propanoyl-CoA + Acetyl-CoA <=> CoA + 2-Methylacetoacetyl-CoA (R00927, EC 2.3.1.16). Catalysed by acetyl-CoA acyltransferase: fadA_1, fadA_2.
cis-beta-D-Glucosyl-2-hydroxycinnamate <=> cis-2-Hydroxycinnamate. cis-beta-D-Glucosyl-2-hydroxycinnamate + H2O <=> cis-2-Hydroxycinnamate + D-Glucose (R04998, EC 3.2.1.21). Catalysed by beta-glucosidase: DSM104443_02262, DSM104443_02263.
Malonyl-CoA <=> Dodecanoyl-[acyl-carrier protein]. Malonyl-CoA + Acetyl-CoA <=> Dodecanoyl-[acyl-carrier protein] (R11671). Catalysed by 3-oxoacyl-[acyl-carrier protein] reductase: DSM104443_01095, fabG_1 (DSM104443_01195), fabG_2 (DSM104443_02196); enoyl-[acyl-carrier protein] reductase I: fabI (DSM104443_02745); [acyl-carrier-protein] S-malonyltransferase: fabD, fenF.
L-Aspartate <=> Oxaloacetate. L-Aspartate + 2-Oxoglutarate <=> Oxaloacetate + L-Glutamate (R00355, EC 2.6.1.1). Catalysed by aspartate aminotransferase: aatA.
2,3-Bis-(O-geranylgeranyl)-sn-glycerol 1-phosphate <=> 2,3-Bis-(O-phytanyl)-sn-glycerol 1-phosphate. 2,3-Bis-(O-phytanyl)-sn-glycerol 1-phosphate + 8 NAD+ <=> 2,3-Bis-(O-geranylgeranyl)-sn-glycerol 1-phosphate + 8 NADH + 8 H+ (R10325, EC 1.3.1.101). Catalysed by digeranylgeranylglycerophospholipid reductase: DSM104443_00527.
2,3-Bis-(O-geranylgeranyl)-sn-glycerol 1-phosphate <=> 2,3-Bis-(O-phytanyl)-sn-glycerol 1-phosphate. 2,3-Bis-(O-phytanyl)-sn-glycerol 1-phosphate + 8 NADP+ <=> 2,3-Bis-(O-geranylgeranyl)-sn-glycerol 1-phosphate + 8 NADPH + 8 H+ (R10326, EC 1.3.1.101). Catalysed by digeranylgeranylglycerophospholipid reductase: DSM104443_00527.
2,3-Bis-(O-geranylgeranyl)-sn-glycerol 1-phosphate <=> 2,3-Bis-(O-phytanyl)-sn-glycerol 1-phosphate. 2,3-Bis-(O-phytanyl)-sn-glycerol 1-phosphate + Acceptor <=> 2,3-Bis-(O-geranylgeranyl)-sn-glycerol 1-phosphate + Reduced acceptor (R10331, EC 1.3.7.11). Catalysed by digeranylgeranylglycerophospholipid reductase: DSM104443_00527.
Pyruvate <=> Phosphoenolpyruvate. ATP + Pyruvate + H2O <=> AMP + Phosphoenolpyruvate + Orthophosphate (R00199, EC 2.7.9.2). Catalysed by pyruvate, water dikinase: ppsA (DSM104443_01050).
Pyruvate <=> Phosphoenolpyruvate. ATP + Pyruvate <=> ADP + Phosphoenolpyruvate (R00200, EC 2.7.1.40). Catalysed by pyruvate kinase: pykA (DSM104443_03750).
Pyruvate <=> Acetyl-CoA. Pyruvate + CoA + NAD+ <=> Acetyl-CoA + CO2 + NADH + H+ (R00209, EC 1.2.1.104). Catalysed by pyruvate dehydrogenase E1 component: aceE_1 (DSM104443_01458), aceE_2 (DSM104443_03285); dihydrolipoyl dehydrogenase: sthA_1, pdhD, lpd; pyruvate dehydrogenase E2 component (dihydrolipoyllysine-residue acetyltransferase): DSM104443_01457.
Pyruvate <=> Acetyl-CoA. 2 Reduced ferredoxin + Acetyl-CoA + CO2 + 2 H+ <=> 2 Oxidized ferredoxin + Pyruvate + CoA (R01196, EC 1.2.7.11). Catalysed by 2-oxoglutarate/2-oxoacid ferredoxin oxidoreductase subunit alpha: korA (DSM104443_02012); 2-oxoglutarate/2-oxoacid ferredoxin oxidoreductase subunit beta: DSM104443_02013.
Oxaloacetate <=> Phosphoenolpyruvate. GTP + Oxaloacetate <=> GDP + Phosphoenolpyruvate + CO2 (R00431, EC 4.1.1.32). Catalysed by phosphoenolpyruvate carboxykinase (GTP): pckG (DSM104443_03363).
Oxaloacetate <=> Phosphoenolpyruvate. ITP + Oxaloacetate <=> IDP + Phosphoenolpyruvate + CO2 (R00726, EC 4.1.1.32). Catalysed by phosphoenolpyruvate carboxykinase (GTP): pckG.
L-Tyrosine <=> 3-(4-Hydroxyphenyl)pyruvate. L-Tyrosine + 2-Oxoglutarate <=> 3-(4-Hydroxyphenyl)pyruvate + L-Glutamate (R00734, EC 2.6.1.1, 2.6.1.9). Catalysed by aspartate aminotransferase: aatA; histidinol-phosphate aminotransferase: hisC_2, hisC2.
Dimethylallyl diphosphate <=> tRNA containing 6-isopentenyladenosine. Dimethylallyl diphosphate + tRNA adenine <=> Diphosphate + tRNA containing 6-isopentenyladenosine (R01122, EC 2.5.1.75). Catalysed by tRNA dimethylallyltransferase: miaA (DSM104443_03264).
Dimethylallyl diphosphate <=> 1-Hydroxy-2-methyl-2-butenyl 4-diphosphate. Dimethylallyl diphosphate + 2 Oxidized ferredoxin + H2O <=> 1-Hydroxy-2-methyl-2-butenyl 4-diphosphate + 2 Reduced ferredoxin + 2 H+ (R08210, EC 1.17.7.4). Catalysed by 4-hydroxy-3-methylbut-2-en-1-yl diphosphate reductase: ispH.
Menaquinone <=> Menaquinol. Menaquinone + H+ + NADH <=> Menaquinol + NAD+ (R02964, EC 1.6.5.2). Catalysed by NAD(P)H dehydrogenase (quinone): DSM104443_03244.
Phylloquinol <=> Phylloquinone. Phylloquinone + NADH + H+ <=> Phylloquinol + NAD+ (R03816, EC 1.6.5.2). Catalysed by NAD(P)H dehydrogenase (quinone): DSM104443_03244.
2-Oxoglutarate <=> Succinyl-CoA. 2 Reduced ferredoxin + Succinyl-CoA + CO2 + 2 H+ <=> 2 Oxidized ferredoxin + 2-Oxoglutarate + CoA (R01197, EC 1.2.7.11, 1.2.7.3). Catalysed by 2-oxoglutarate/2-oxoacid ferredoxin oxidoreductase subunit alpha: korA; 2-oxoglutarate/2-oxoacid ferredoxin oxidoreductase subunit beta: DSM104443_02013.
2-Oxoglutarate <=> Succinyl-CoA. 2-Oxoglutarate + CoA + NAD+ <=> Succinyl-CoA + CO2 + NADH + H+ (R08549, EC 1.2.1.105). Catalysed by 2-oxoglutarate dehydrogenase E1 component: sucA (DSM104443_01846); dihydrolipoyl dehydrogenase: sthA_1, pdhD, lpd; 2-oxoglutarate dehydrogenase E2 component (dihydrolipoamide succinyltransferase): sucB (DSM104443_01847).
L-Glutamate <=> 2-Oxoglutarate. 2 L-Glutamate + NADP+ <=> L-Glutamine + 2-Oxoglutarate + NADPH + H+ (R00114, EC 1.4.1.13). Catalysed by glutamate synthase (NADPH) small chain: gltD (DSM104443_04240).
L-Glutamate <=> L-Glutamyl 5-phosphate. ATP + L-Glutamate <=> ADP + L-Glutamyl 5-phosphate (R00239, EC 2.7.2.11). Catalysed by glutamate 5-kinase: proB (DSM104443_03232).
L-Glutamate <=> N-Acetyl-L-glutamate. Acetyl-CoA + L-Glutamate <=> CoA + N-Acetyl-L-glutamate (R00259, EC 2.3.1.1). Catalysed by glutamate N-acetyltransferase / amino-acid N-acetyltransferase: argJ (DSM104443_00696); amino-acid N-acetyltransferase: argA (DSM104443_03737).
N-Acetyl-L-glutamate <=> N-Acetyl-L-glutamate 5-phosphate. ATP + N-Acetyl-L-glutamate <=> ADP + N-Acetyl-L-glutamate 5-phosphate (R02649, EC 2.7.2.8). Catalysed by acetylglutamate kinase: argB (DSM104443_03600).
Uroporphyrinogen I <=> Coproporphyrinogen I. Uroporphyrinogen I <=> Coproporphyrinogen I + 4 CO2 (R04972, EC 4.1.1.37). Catalysed by uroporphyrinogen decarboxylase: hemE.
Heme <=> Heme O. Heme + H2O + trans,trans-Farnesyl diphosphate <=> Heme O + Diphosphate (R07411, EC 2.5.1.141). Catalysed by heme o synthase: ctaB (DSM104443_00361).
Heme O <=> Heme A. Heme O + H2O + 2 Acceptor <=> Heme A + 2 Reduced acceptor (R07412, EC 1.17.99.9). Catalysed by heme a synthase: ctaA (DSM104443_01192).
3-Phospho-D-glycerate <=> 3-Phospho-D-glyceroyl phosphate. ATP + 3-Phospho-D-glycerate <=> ADP + 3-Phospho-D-glyceroyl phosphate (R01512, EC 2.7.2.3). Catalysed by phosphoglycerate kinase: pgk (DSM104443_03749).
3-Phospho-D-glycerate <=> 3-Phosphonooxypyruvate. 3-Phospho-D-glycerate + NAD+ <=> 3-Phosphonooxypyruvate + NADH + H+ (R01513, EC 1.1.1.95). Catalysed by D-3-phosphoglycerate dehydrogenase / 2-oxoglutarate reductase: serA (DSM104443_02641).
L-Serine <=> Pyruvate. L-Serine <=> Pyruvate + Ammonia (R00220, EC 4.3.1.19). Catalysed by threonine dehydratase: tdcB (DSM104443_03381), ilvA (DSM104443_03734).
L-Serine <=> O-Phospho-L-serine. O-Phospho-L-serine + H2O <=> L-Serine + Orthophosphate (R00582, EC 3.1.3.3). Catalysed by phosphoserine phosphatase: DSM104443_01302.
O-Phospho-L-serine <=> 3-Phosphonooxypyruvate. O-Phospho-L-serine + 2-Oxoglutarate <=> 3-Phosphonooxypyruvate + L-Glutamate (R04173, EC 2.6.1.52). Catalysed by phosphoserine aminotransferase: serC (DSM104443_02642).
L-Cystathionine <=> L-Homocysteine. L-Cystathionine + H2O <=> L-Homocysteine + Ammonia + Pyruvate (R01286, EC 4.4.1.13). Catalysed by cysteine-S-conjugate beta-lyase: metC (DSM104443_00251).
L-Homocysteine <=> L-Methionine. 5-Methyltetrahydrofolate + L-Homocysteine <=> Tetrahydrofolate + L-Methionine (R00946, EC 2.1.1.13). Catalysed by 5-methyltetrahydrofolate--homocysteine methyltransferase: metH (DSM104443_03840).
2-(2'-Methylthio)ethylmalic acid <=> 3-(2'-Methylthio)ethylmalic acid (R08620, EC 4.2.1.170). Catalysed by 3-isopropylmalate/(R)-2-methylmalate dehydratase large subunit: leuC1, leuC_1, leuC_2, leuC_3.
2-Oxo-5-methylthiopentanoic acid <=> Homomethionine. 2-Oxo-5-methylthiopentanoic acid + L-Amino acid <=> Homomethionine + 2-Oxo acid (R08622, EC 2.6.1.-). Catalysed by branched-chain amino acid aminotransferase: ilvE.
L-Homocysteine <=> L-Methionine. 5-Methyltetrahydropteroyltri-L-glutamate + L-Homocysteine <=> Tetrahydropteroyltri-L-glutamate + L-Methionine (R04405, EC 2.1.1.14). Catalysed by 5-methyltetrahydropteroyltriglutamate--homocysteine methyltransferase: metE_2 (DSM104443_03070), xecA1 (DSM104443_03511).
D-Glycerate <=> 2-Phospho-D-glycerate. D-Glycerate + ATP <=> 2-Phospho-D-glycerate + ADP (R08572, EC 2.7.1.165). Catalysed by glycerate 2-kinase: ttuD (DSM104443_03618).
2-Phospho-D-glycerate <=> Phosphoenolpyruvate. 2-Phospho-D-glycerate <=> Phosphoenolpyruvate + H2O (R00658, EC 4.2.1.11). Catalysed by enolase 1/2/3: eno (DSM104443_03325).
2-Phospho-D-glycerate <=> 3-Phospho-D-glycerate (R01518, EC 5.4.2.11). Catalysed by 2,3-bisphosphoglycerate-dependent phosphoglycerate mutase: gpmA (DSM104443_00722); 2,3-bisphosphoglycerate-dependent phosphoglycerate mutase: pspB (DSM104443_02594).
Ammonia <=> L-Glutamine. L-Glutamine + H2O <=> L-Glutamate + Ammonia (R00256, EC 6.3.5.5). Catalysed by carbamoyl-phosphate synthase large subunit: carB; carbamoyl-phosphate synthase small subunit: carA.
L-Proline <=> (S)-1-Pyrroline-5-carboxylate. L-Proline + NAD+ <=> (S)-1-Pyrroline-5-carboxylate + NADH + H+ (R01248, EC 1.5.1.2). Catalysed by pyrroline-5-carboxylate reductase: proC (DSM104443_00118).
L-Proline <=> (S)-1-Pyrroline-5-carboxylate. L-Proline + NADP+ <=> (S)-1-Pyrroline-5-carboxylate + NADPH + H+ (R01251, EC 1.5.1.2). Catalysed by pyrroline-5-carboxylate reductase: proC.
L-Proline <=> (S)-1-Pyrroline-5-carboxylate. L-Proline + Quinone <=> (S)-1-Pyrroline-5-carboxylate + Hydroquinone (R01253, EC 1.5.5.2). Catalysed by RHH-type transcriptional regulator, proline utilization regulon repressor / proline dehydrogenase / delta 1-pyrroline-5-carboxylate dehydrogenase: putA (DSM104443_03426).
ATP + Glycerol <=> ADP + sn-Glycerol 3-phosphate (R00847, EC 2.7.1.30). Catalysed by glycerol kinase: glpK (DSM104443_01436).
CDP-diacylglycerol <=> Phosphatidylserine. CDP-diacylglycerol + L-Serine <=> CMP + Phosphatidylserine (R01800, EC 2.7.8.8). Catalysed by CDP-diacylglycerol---serine O-phosphatidyltransferase: DSM104443_01329, DSM104443_02443.

Name of this pathway: Biosynthesis of secondary metabolites - Usitatibacter rugosus
KEGG pathway uru01110
